De Novo Triacylglycerol Biosynthesis TG(i-22:0/8:0/i-20:0) (PW150685)

Organism: Mus musculus
Category: Metabolic
Propagated by homology from PW042857

Description:
A triglyceride (TG, triacylglycerol, TAG, or triacylglyceride) is an ester derived from glycerol and three fatty acids. Triglycerides are the main constituents of body fat in humans and other animals, as well as vegetable fat. They are also present in the blood to enable the bidirectional transference of adipose fat and blood glucose from the liver, and are a major component of human skin oils. (Wikipedia) De novo biosynthesis of triglycerides is also known as the phosphatidic acid pathway, and it is mainly associated with the liver and adipose tissue. All membrane-localized enzymes are coloured dark green in the image. First, dihydroxyacetone phosphate (or glycerone phosphate) from glycolysis is used by the cytosolic enzyme glycerol-3-phosphate dehydrogenase [NAD(+)] to synthesize sn-glycerol 3-phosphate. Second, the mitochondrial outer membrane enzyme glycerol-3-phosphate acyltransferase esterifies an acyl-group to the sn-1 position of sn-glycerol 3-phosphate to form 1-acyl-sn-glycerol 3-phosphate (lysophosphatidic acid or LPA). The next three steps are localized to the endoplasmic reticulum membrane. The enzyme 1-acyl-sn-glycerol-3-phosphate acyltransferase converts LPA into phosphatidic acid (1,2-diacyl-sn-glycerol 3-phosphate) by esterifying an acyl-group to the sn-2 position of the glycerol backbone. Next, magnesium-dependent phosphatidate phosphatase catalyzes the conversion of phosphatidic acid into diacylglycerol. Last, the enzyme diacylglycerol O-acyltransferase synthesizes triacylglycerol from diacylglycerol and a fatty acyl-CoA.

Reactions among these elements:
1. Dihydroxyacetone phosphate + NADH => Glycerol 3-phosphate + NAD; enzyme: Glycerol-3-phosphate dehydrogenase [NAD(+)], cytoplasmic (Gpd1)
2. Isodocosanoyl-CoA + Glycerol 3-phosphate => Coenzyme A + LysoPA(i-22:0/0:0); enzyme: Glycerol-3-phosphate acyltransferase (Gpam)
3. LysoPA(i-22:0/0:0) + Octanoyl-CoA => Coenzyme A + PA(i-22:0/8:0); enzyme: 1-Acyl-sn-glycerol-3-phosphate acyltransferase
4. PA(i-22:0/8:0) + Water => DG(i-22:0/8:0/0:0) + Phosphate; enzyme: Phosphatidate phosphatase
5. DG(i-22:0/8:0/0:0) + Isoeicosanoyl-CoA => TG(i-22:0/8:0/i-20:0) + Coenzyme A; enzyme: Diacylglycerol O-acyltransferase

Proteins:
Glycerol-3-phosphate dehydrogenase [NAD(+)], cytoplasmic (Gpd1, P13707)

Metabolites:
Coenzyme A; DG(i-22:0/8:0/0:0); Dihydroxyacetone phosphate; Glycerol 3-phosphate; Hydrogen Ion; Isodocosanoyl-CoA; Isoeicosanoyl-CoA; LysoPA(i-22:0/0:0); NAD; NADH; Octanoyl-CoA; PA(i-22:0/8:0); Phosphate; TG(i-22:0/8:0/i-20:0); Water